One subsystem of Path2Models BMID000000141573, a genome-scale metabolic model of Burkholderia mallei (strain ATCC 23344): 1 reaction and 3 genes.
The model assigns no subsystems; reactions are grouped by the KEGG pathway of their KEGG reaction, so a group may be only a fragment of its pathway. Arrows are two-way because the pipeline did not curate directions.

1. Urea amidohydrolase, EC 3.5.1.5
   2 H(+) + urea + H2O <-> CO(2) + 2 NH4(+)  (intracellular)
   Genes: BMA2182 or BMA2183 or BMA2184

Subsystem: Atrazine degradation